Path2Models BMID000000141676: Citrate cycle (TCA cycle)
Organism: Pasteurella multocida (strain Pm70)
26 reactions and 26 genes.
The model assigns no subsystems; reactions are grouped by the KEGG pathway of their KEGG reaction, so a group may be only a fragment of its pathway. Arrows are two-way because the pipeline did not curate directions.

- H(+) + oxalatosuccinate(3-) <-> CO(2) + 2-oxoglutarate in the intracellular. oxalosuccinate carboxy-lyase (2-oxoglutarate-forming) (EC 1.1.1.41, 1.1.1.42, 4.1.1.-), encoded by PM1606.
- 2 H(+) + 2-oxoglutarate + Thiamine diphosphate <-> CO(2) + 3-Carboxy-1-hydroxypropyl-ThPP in the intracellular. R00621 (EC 1.2.4.2), encoded by PM0277 or PM0278 or PM0893.
- [Dihydrolipoyllysine-residue succinyltransferase] S-succinyldihydrolipoyllysine + Thiamine diphosphate <-> 3-Carboxy-1-hydroxypropyl-ThPP + Enzyme N6-(lipoyl)lysine in the intracellular. R03316 (EC 1.2.4.2), encoded by PM0277 or PM0278 or PM0893.
- H(+) + [Dihydrolipoyllysine-residue acetyltransferase] S-acetyldihydrolipoyllysine + Thiamine diphosphate <-> 2-Hydroxyethyl-ThPP + Enzyme N6-(lipoyl)lysine in the intracellular. R03270 (EC 1.2.4.1), encoded by PM0895 or PM0893 or PM0894.
- H(+) + H(+) + pyruvate + Thiamine diphosphate <-> CO(2) + 2-Hydroxyethyl-ThPP in the intracellular. pyruvate:thiamin diphosphate acetaldehydetransferase (decarboxylating) (EC 1.2.4.1, 2.2.1.6, 4.1.1.1), encoded by PM0895 or PM0869 or PM0870 or PM1627 or PM1628 or PM0893 or PM0894.
- CO(2) + ADP + phosphoenolpyruvate <-> ATP + oxaloacetate in the intracellular. ATP:oxaloacetate carboxy-lyase (transphosphorylating;phosphoenolpyruvate-forming) (EC 4.1.1.49), encoded by PM1542 or PM0546.
- H2O + acetyl-CoA(4-) + oxaloacetate <-> H(+) + CoA + citrate in the intracellular. acetyl-CoA:oxaloacetate C-acetyltransferase (thioester-hydrolysing) (EC 2.3.3.1, 2.3.3.3, 4.1.3.7), encoded by PM0276.
- H2O + cis-aconitate(3-) <-> citrate in the intracellular. citrate hydro-lyase (cis-aconitate-forming) (EC 4.2.1.3, 4.2.1.4), encoded by PM0204.
- CoA + citrate + ATP <-> acetyl-CoA(4-) + oxaloacetate + ADP + phosphate in the intracellular. acetyl-CoA:oxaloacetate C-acetyltransferase [(pro-S)-carboxymethyl-forming, ADP-phosphorylating] (EC 2.3.3.8, 4.1.3.6), encoded by PM0276.
- dihydrolipoylprotein + acetyl-CoA(4-) <-> CoA + [Dihydrolipoyllysine-residue acetyltransferase] S-acetyldihydrolipoyllysine in the intracellular. acetyl-CoA:enzyme N6-(dihydrolipoyl)lysine S-acetyltransferase (EC 2.3.1.12), encoded by PM0894 or PM0893 or PM0895.
- H(+) + CO(2) + reduced ferredoxin + acetyl-CoA(4-) <-> CoA + oxidized ferredoxin + pyruvate in the intracellular. pyruvate:ferredoxin 2-oxidoreductase (CoA-acetylating) (EC 1.2.7.-, 1.2.7.1), encoded by PM0075 or PM0893 or PM0894 or PM0895.
- 2 H(+) + CO(2) + 2 reduced ferredoxin + succinyl-CoA(5-) <-> CoA + 2 oxidized ferredoxin + 2-oxoglutarate in the intracellular. 2-oxoglutarate:ferredoxin oxidoreductase (decarboxylating) (EC 1.2.7.3), encoded by PM0277 or PM0278 or PM0893.
- NAD(+) + isocitrate(3-) <-> NADH(2-) + CO(2) + 2-oxoglutarate in the intracellular. Isocitrate:NAD+ oxidoreductase (decarboxylating) (EC 1.1.1.286, 1.1.1.41), encoded by PM1606.
- H(+) + oxaloacetate + GTP <-> CO(2) + GDP(2-) + phosphoenolpyruvate in the intracellular. GTP:oxaloacetate carboxy-lyase (adding GTP;phosphoenolpyruvate-forming) (EC 4.1.1.32), encoded by PM0546 or PM1542.
- H(+) + CO(2) + phosphoenolpyruvate + IDP <-> ITP(3-) + oxaloacetate in the intracellular. ITP:oxaloacetate carboxy-lyase (adding ITP; phosphoenolpyruvate-forming) (EC 4.1.1.32, 4.1.1.49), encoded by PM0546 or PM1542.
- H(+) + phosphate + IDP + succinyl-CoA(5-) <-> CoA + succinate(2-) + ITP(3-) in the intracellular. Succinate:CoA ligase (IDP-forming) (EC 6.2.1.4), encoded by PM0280 or PM0281.
- ADP + phosphate + succinyl-CoA(5-) <-> CoA + succinate(2-) + ATP in the intracellular. Succinate:CoA ligase (ADP-forming) (EC 6.2.1.4, 6.2.1.5), encoded by PM0280 or PM0281.
- H(+) + CoA + succinate(2-) + GTP <-> GDP(2-) + phosphate + succinyl-CoA(5-) in the intracellular. Succinate:CoA ligase (GDP-forming) (EC 6.2.1.4), encoded by PM0280 or PM0281.
- dihydrolipoylprotein + succinyl-CoA(5-) <-> CoA + [Dihydrolipoyllysine-residue succinyltransferase] S-succinyldihydrolipoyllysine in the intracellular. succinyl-CoA:enzyme N6-(dihydrolipoyl)lysine S-succinyltransferase (EC 2.3.1.61), encoded by PM0278 or PM0277 or PM0893.
- succinate(2-) + Ubiquinone <-> Ubiquinol + fumarate(2-) in the intracellular. Succinate:ubiquinone oxidoreductase (EC 1.3.5.1), encoded by PM0198 or PM0199 or PM0200 or PM0201.
- H2O + fumarate(2-) <-> (S)-malate in the intracellular. (S)-malate hydro-lyase (fumarate-forming) (EC 4.2.1.2), encoded by PM0823.
- H(+) + NADH(2-) + oxaloacetate <-> NAD(+) + (S)-malate in the intracellular. (S)-malate:NAD+ oxidoreductase (EC 1.1.1.299, 1.1.1.37, 1.1.1.38), encoded by PM0550.
- H(+) + NADH(2-) + Enzyme N6-(lipoyl)lysine <-> dihydrolipoylprotein + NAD(+) in the intracellular. enzyme N6-(dihydrolipoyl)lysine:NAD+ oxidoreductase (EC 1.8.1.4), encoded by PM0893 or PM0277 or PM0278 or PM0894 or PM0895.
- pyruvate + ATP + bicarbonate <-> H(+) + oxaloacetate + ADP + phosphate in the intracellular. Pyruvate:carbon-dioxide ligase (ADP-forming) (EC 6.4.1.1), encoded by PM1421 or PM1422 or PM1423.
- H(+) + oxalatosuccinate(3-) + NADPH <-> NADP(+) + isocitrate(3-) in the intracellular. Isocitrate:NADP+ oxidoreductase (EC 1.1.1.42), encoded by PM1606.
- H2O + cis-aconitate(3-) <-> isocitrate(3-) in the intracellular. isocitrate hydro-lyase (cis-aconitate-forming) (EC 4.2.1.3), encoded by PM0204.

Genes: PM0895, PM0869, PM0870, PM1627, PM1628, PM0893, PM0894, PM0277, PM0278, PM1542, PM0546, PM0280, PM0281, PM1606, PM0823, PM0204, PM0276, PM0550, PM0075, PM1421, PM1422, PM1423, PM0198, PM0199, PM0200, PM0201